Cardiolipin Biosynthesis CL(20:4(5Z,8Z,11Z,14Z)/20:2(11Z,14Z)/18:4(6Z,9Z,12Z,15Z)/20:5(5Z,8Z,11Z,14Z,17Z)) (SMP0247070)

Organism: Homo sapiens
Category: Metabolite Pathway / Metabolic

Summary
Cardiolipin (CL) is an important component of the inner mitochondrial membrane where it constitutes about 20% of the total lipid composition. It is essential for the optimal function of numerous enzymes that are involved in mitochondrial energy metabolism (Wikipedia). Cardiolipin biosynthesis occurs mainly in the mitochondria, but there also exists an alternative synthesis route for CDP-diacylglycerol that takes place in the endoplasmic reticulum. This second route may supplement this pathway. All membrane-localized enzymes are coloured dark green in the image. First, dihydroxyacetone phosphate (or glycerone phosphate) from glycolysis is used by the cytosolic enzyme glycerol-3-phosphate dehydrogenase [NAD(+)] to synthesize sn-glycerol 3-phosphate. Second, the mitochondrial outer membrane enzyme glycerol-3-phosphate acyltransferase esterifies an acyl-group to the sn-1 position of sn-glycerol 3-phosphate to form 1-acyl-sn-glycerol 3-phosphate (lysophosphatidic acid or LPA). Third, the enzyme 1-acyl-sn-glycerol-3-phosphate acyltransferase converts LPA into phosphatidic acid (PA or 1,2-diacyl-sn-glycerol 3-phosphate) by esterifying an acyl-group to the sn-2 position of the glycerol backbone. PA is then transferred to the inner mitochondrial membrane to continue cardiolipin synthesis. Fourth, magnesium-dependent phosphatidate cytidylyltransferase catalyzes the conversion of PA into CDP-diacylglycerol. Fifth, CDP-diacylglycerol--glycerol-3-phosphate 3-phosphatidyltransferase synthesizes phosphatidylglycerophosphate (PGP). Sixth, phosphatidylglycerophosphatase and protein-tyrosine phosphatase dephosphorylates PGP to form phosphatidylglycerol (PG). Last, cardiolipin synthase catalyzes the synthesis of cardiolipin by transferring a phosphatidyl group from a second CDP-diacylglycerol to PG. It requires a divalent metal cation cofactor.

Reactions among these elements
1. Dihydroxyacetone phosphate + NADH => Glycerol 3-phosphate + NAD; enzyme: Glycerol-3-phosphate dehydrogenase [NAD(+)], cytoplasmic (GPD1)
2. Arachidonyl-CoA + Glycerol 3-phosphate => Coenzyme A + LysoPA(20:4(5Z,8Z,11Z,14Z)/0:0); enzyme: Glycerol-3-phosphate acyltransferase (GPAM)
3. LysoPA(20:4(5Z,8Z,11Z,14Z)/0:0) + Eicosadienoyl-CoA => PA(20:4(5Z,8Z,11Z,14Z)/20:2(11Z,14Z)) + Coenzyme A; enzyme: 1-Acyl-sn-glycerol-3-phosphate acyltransferase epsilon (AGPAT5)
4. Cytidine triphosphate + PA(20:4(5Z,8Z,11Z,14Z)/20:2(11Z,14Z)) => Pyrophosphate + CDP-DG(20:4(5Z,8Z,11Z,14Z)/20:2(11Z,14Z)); enzyme: Phosphatidate cytidylyltransferase 2 (CDS2)
5. CDP-DG(20:4(5Z,8Z,11Z,14Z)/20:2(11Z,14Z)) + Glycerol 3-phosphate => PGP(20:4(5Z,8Z,11Z,14Z)/20:2(11Z,14Z)) + Cytidine monophosphate; enzyme: CDP-diacylglycerol--glycerol-3-phosphate 3-phosphatidyltransferase, mitochondrial (PGS1)

Proteins
Glycerol-3-phosphate dehydrogenase [NAD(+)], cytoplasmic (GPD1, P21695); 1-Acyl-sn-glycerol-3-phosphate acyltransferase epsilon (AGPAT5, Q9NUQ2); Phosphatidate cytidylyltransferase 2 (CDS2, O95674); CDP-diacylglycerol--glycerol-3-phosphate 3-phosphatidyltransferase, mitochondrial (PGS1, Q32NB8); Phosphatidylglycerophosphatase and protein-tyrosine phosphatase 1 (PTPMT1, Q8WUK0); Cardiolipin synthase (CRLS1, Q9UJA2); Glycerol-3-phosphate acyltransferase

Genes in the diagram
GPAM

Metabolites
Arachidonyl-CoA; CDP-DG(20:4(5Z,8Z,11Z,14Z)/20:2(11Z,14Z)); Coenzyme A; Cytidine monophosphate; Cytidine triphosphate; Dihydroxyacetone phosphate; Eicosadienoyl-CoA; Glycerol 3-phosphate; Hydrogen Ion; LysoPA(20:4(5Z,8Z,11Z,14Z)/0:0); NAD; NADH; PA(20:4(5Z,8Z,11Z,14Z)/20:2(11Z,14Z)); PG(16:0/16:0); PGP(20:4(5Z,8Z,11Z,14Z)/20:2(11Z,14Z)); Phosphate; Pyrophosphate; Water

References
PMID 16678169, PMID 21173190, PMID 22409430, PMID 18238778, PMID 24549054, PMID 7772607, PMID 14702039, PMID 17974005